One subsystem of Serinicoccus-marinus (paromita98/RECONSTRUCTION-OF-GENOME-SCALE-METABOLIC-MODEL), a genome-scale metabolic model of Serinicoccus marinus: 5 reactions and 1 gene.

1. Sulfur:oxygen oxidoreductase, EC 1.13.11.18
   H2O + O2 + S -> H+ + Sulfite  (cytosol)

2. Sulfite:oxygen oxidoreductase, EC 1.8.3.1
   H2O + O2 + Sulfite -> H+ + H2O2 + Sulfate  (cytosol)
   KEGG R00533; MetaNetX MNXR104649

3. thiosulfate:cyanide sulfurtranserase, EC 2.8.1.1
   HCN + H2S2O3 -> H+ + Sulfite + Thiocyanate  (cytosol)
   Genes: NZ_CP043808_1_1629807_1630631
   MetaNetX MNXR96956

4. S-sulfanylglutathione:oxygen oxidoreductase, EC 1.13.11.18
   H2O + O2 + S-Sulfanylglutathione -> 2 H+ + GSH + Sulfite  (cytosol)
   KEGG R08678; MetaNetX MNXR112193

5. R08677, EC 1.13.11.18
   H+ + GSH + S <-> S-Sulfanylglutathione  (cytosol)

Subsystem: sulfide oxidation IV (metazoa)